One subsystem of NP_bin_2_pep (JianfengLiu1/Biohydrogen_GEMs_iMeta), a genome-scale metabolic model of an organism or community that the file does not name: 7 reactions and 8 genes.
The model file names no subsystems; reactions are grouped by the subsystem or pathway that their identifiers have in BiGG, VMH, KEGG or MetaCyc, so a group may be only a fragment of its pathway.

- Acetate + ATP ⇌ Acetyl phosphate + ADP in the cytosol. Acetate kinase (EC 2.7.2.1, 2.7.2.15), encoded by NP_bin_2_GM000611.
- Acetyl-CoA + Phosphate ⇌ Acetyl phosphate + Coenzyme A in the cytosol. Phosphotransacetylase (EC 2.3.1.8), encoded by NP_bin_2_GM000610.
- L-Lactate ⇌ D-Lactate in the cytosol. Lactate racemase (EC 5.1.2.1), no gene assigned.
- ATP [cytosol] + H2O [cytosol] + Sodium [cytosol] → ADP [cytosol] + H+ [cytosol] + Sodium [extracellular space] + Phosphate [cytosol]. Sodium transport out via ABC system (EC 3.6.3.15, 3.6.3.7), encoded by NP_bin_2_GM000204 or (NP_bin_2_GM001084 and NP_bin_2_GM001085).
- H+ + Oxaloacetate → CO2 + Pyruvate in the cytosol. Oxaloacetate decarboxylase (EC 1.1.1.38, 1.1.1.40, 4.1.1.3), encoded by NP_bin_2_GM000578 and NP_bin_2_GM001081.
- H+ [cytosol] + 2 Sodium [cytosol] + Oxaloacetate [cytosol] → CO2 [cytosol] + 2 Sodium [periplasm] + Pyruvate [cytosol]. Oxaloacetate decarboxylase sodium pump, encoded by NP_bin_2_GM000578.
- H2O + Methylglyoxal + Nicotinamide adenine dinucleotide → 2 H+ + Nicotinamide adenine dinucleotide - reduced + Pyruvate in the cytosol. PANO, encoded by NP_bin_2_GM000832.

Subsystem: Pyruvate metabolism